A KEGG organism pathway
Organism: Weissella confusa (Prokaryotes > Bacteria > Bacilli > Weissella)
The steps and any description are KEGG's general ones. This genome's genes are matched to them by orthology.

Reaction sequence 1:
Step 1: GTP => 2,5-Diamino-6-(5-phospho-D-ribosylamino)pyrimidin-4(3H)-one. GTP + 4 H2O <=> Formate + 2,5-Diamino-6-(5-phospho-D-ribosylamino)pyrimidin-4(3H)-one + 2 Orthophosphate (R00425, EC 3.5.4.25). Catalysed by 3,4-dihydroxy 2-butanone 4-phosphate synthase / GTP cyclohydrolase II: ribB (C6P13_03145), C6P13_08285.
Step 2: 2,5-Diamino-6-(5-phospho-D-ribosylamino)pyrimidin-4(3H)-one => 5-Amino-6-(5'-phosphoribosylamino)uracil. 2,5-Diamino-6-(5-phospho-D-ribosylamino)pyrimidin-4(3H)-one + H2O <=> 5-Amino-6-(5'-phosphoribosylamino)uracil + Ammonia (R03459, EC 3.5.4.26). Catalysed by diaminohydroxyphosphoribosylaminopyrimidine deaminase / 5-amino-6-(5-phosphoribosylamino)uracil reductase: ribD (C6P13_08295).
Step 3: 5-Amino-6-(5'-phosphoribosylamino)uracil => 5-Amino-6-(5'-phospho-D-ribitylamino)uracil. 5-Amino-6-(5'-phospho-D-ribitylamino)uracil + NADP+ <=> 5-Amino-6-(5'-phosphoribosylamino)uracil + NADPH + H+ (R03458, EC 1.1.1.193). Catalysed by diaminohydroxyphosphoribosylaminopyrimidine deaminase / 5-amino-6-(5-phosphoribosylamino)uracil reductase: ribD.
Step 4: 5-Amino-6-(5'-phospho-D-ribitylamino)uracil => 5-Amino-6-(1-D-ribitylamino)uracil. 5-Amino-6-(5'-phospho-D-ribitylamino)uracil + H2O <=> 5-Amino-6-(1-D-ribitylamino)uracil + Orthophosphate (R07280, EC 3.1.3.104). Catalysed by 5-amino-6-(5-phospho-D-ribitylamino)uracil phosphatase: C6P13_07050.
Step 5: New starting compound: D-Ribulose 5-phosphate => L-3,4-Dihydroxybutan-2-one 4-phosphate. D-Ribulose 5-phosphate <=> L-3,4-Dihydroxybutan-2-one 4-phosphate + Formate (R07281, EC 4.1.99.12). Catalysed by 3,4-dihydroxy 2-butanone 4-phosphate synthase: ribB; 3,4-dihydroxy 2-butanone 4-phosphate synthase / GTP cyclohydrolase II: ribB, C6P13_08285.
Step 6: 5-Amino-6-(1-D-ribitylamino)uracil + L-3,4-Dihydroxybutan-2-one 4-phosphate => 6,7-Dimethyl-8-(D-ribityl)lumazine. 5-Amino-6-(1-D-ribitylamino)uracil + L-3,4-Dihydroxybutan-2-one 4-phosphate <=> 6,7-Dimethyl-8-(D-ribityl)lumazine + 2 H2O + Orthophosphate (R04457, EC 2.5.1.78). Catalysed by 6,7-dimethyl-8-ribityllumazine synthase: C6P13_08280.
Step 7: 6,7-Dimethyl-8-(D-ribityl)lumazine => Riboflavin. 2 6,7-Dimethyl-8-(D-ribityl)lumazine <=> Riboflavin + 5-Amino-6-(1-D-ribitylamino)uracil (R00066, EC 2.5.1.9). Catalysed by riboflavin synthase: C6P13_08290.
Step 8: Riboflavin => FMN. ATP + Riboflavin <=> ADP + FMN (R00549, EC 2.7.1.26). Catalysed by riboflavin kinase / FMN adenylyltransferase: ribF (C6P13_05040).
Step 9: FMN => FAD. ATP + FMN <=> Diphosphate + FAD (R00161, EC 2.7.7.2). Catalysed by riboflavin kinase / FMN adenylyltransferase: ribF.

Reaction sequence 2:
Step 1: Chorismate <=> Isochorismate (R01717, EC 5.4.4.2). Catalysed by menaquinone-specific isochorismate synthase: C6P13_02315.
Step 2: Isochorismate => 2-Succinyl-5-enolpyruvyl-6-hydroxy-3-cyclohexene-1-carboxylate. Isochorismate + 2-Oxoglutarate <=> 2-Succinyl-5-enolpyruvyl-6-hydroxy-3-cyclohexene-1-carboxylate + CO2 (R08165, EC 2.2.1.9). Catalysed by 2-succinyl-5-enolpyruvyl-6-hydroxy-3-cyclohexene-1-carboxylate synthase: C6P13_02320.
Step 3: 2-Succinyl-5-enolpyruvyl-6-hydroxy-3-cyclohexene-1-carboxylate => (1R,6R)-6-Hydroxy-2-succinylcyclohexa-2,4-diene-1-carboxylate. 2-Succinyl-5-enolpyruvyl-6-hydroxy-3-cyclohexene-1-carboxylate <=> (1R,6R)-6-Hydroxy-2-succinylcyclohexa-2,4-diene-1-carboxylate + Pyruvate (R08166, EC 4.2.99.20). Catalysed by 2-succinyl-6-hydroxy-2,4-cyclohexadiene-1-carboxylate synthase: menH (C6P13_02325).
Step 4: (1R,6R)-6-Hydroxy-2-succinylcyclohexa-2,4-diene-1-carboxylate => 2-Succinylbenzoate. 2-Succinylbenzoate + H2O <=> (1R,6R)-6-Hydroxy-2-succinylcyclohexa-2,4-diene-1-carboxylate (R04031, EC 4.2.1.113). Catalysed by o-succinylbenzoate synthase: menC (C6P13_02330).
Step 5: 2-Succinylbenzoate => 2-Succinylbenzoyl-CoA. ATP + 2-Succinylbenzoate + CoA <=> AMP + Diphosphate + 2-Succinylbenzoyl-CoA (R04030, EC 6.2.1.26). Catalysed by o-succinylbenzoate---CoA ligase: menE (C6P13_00650).
Step 6: 2-Succinylbenzoyl-CoA => 1,4-Dihydroxy-2-naphthoyl-CoA. 2-Succinylbenzoyl-CoA <=> 1,4-Dihydroxy-2-naphthoyl-CoA + H2O (R07263, EC 4.1.3.36). Catalysed by naphthoate synthase: C6P13_00645.
Step 7: 1,4-Dihydroxy-2-naphthoyl-CoA => 1,4-Dihydroxy-2-naphthoate. 1,4-Dihydroxy-2-naphthoyl-CoA + H2O <=> 1,4-Dihydroxy-2-naphthoate + CoA (R07262, EC 3.1.2.28). Catalysed by 1,4-dihydroxy-2-naphthoyl-CoA hydrolase: C6P13_00640.
Step 8: 1,4-Dihydroxy-2-naphthoate + all-trans-Polyprenyl diphosphate => Demethylmenaquinol. all-trans-Polyprenyl diphosphate + 1,4-Dihydroxy-2-naphthoate <=> Demethylmenaquinol + Diphosphate + CO2 (R10757, EC 2.5.1.74). Catalysed by 1,4-dihydroxy-2-naphthoate polyprenyltransferase: C6P13_00400.
Step 9: Demethylmenaquinol => Menaquinol. Demethylmenaquinol + S-Adenosyl-L-methionine <=> Menaquinol + S-Adenosyl-L-homocysteine (R09736, EC 2.1.1.163). Catalysed by demethylmenaquinone methyltransferase / 2-methoxy-6-polyprenyl-1,4-benzoquinol methylase: C6P13_00630.

Reaction sequence 3:
Step 1: UMP <=> UDP. ATP + UMP <=> ADP + UDP (R00158, EC 2.7.4.22). Catalysed by uridylate kinase: C6P13_06535.
Step 2: UDP <=> UTP. ATP + UDP <=> ADP + UTP (R00156, EC 2.7.4.6). Catalysed by nucleoside-diphosphate kinase: C6P13_05255.
Step 3: UTP => CTP. ATP + UTP + Ammonia <=> ADP + Orthophosphate + CTP (R00571, EC 6.3.4.2). Catalysed by CTP synthase: C6P13_09325. Alternatively: ATP + UTP + L-Glutamine + H2O <=> ADP + Orthophosphate + CTP + L-Glutamate (R00573, EC 6.3.4.2). Catalysed by CTP synthase: C6P13_09325.
Step 4: CTP <=> CDP. ATP + CDP <=> ADP + CTP (R00570, EC 2.7.4.6). Catalysed by nucleoside-diphosphate kinase: C6P13_05255.

Reaction sequence 4:
Step 1: Pantothenate => D-4'-Phosphopantothenate. ATP + Pantothenate <=> ADP + D-4'-Phosphopantothenate (R03018, EC 2.7.1.33). Catalysed by type I pantothenate kinase: C6P13_06815.
Step 2: D-4'-Phosphopantothenate => (R)-4'-Phosphopantothenoyl-L-cysteine. CTP + D-4'-Phosphopantothenate + L-Cysteine <=> CMP + Diphosphate + (R)-4'-Phosphopantothenoyl-L-cysteine (R04231, EC 6.3.2.5). Catalysed by phosphopantothenoylcysteine decarboxylase / phosphopantothenate---cysteine ligase: coaBC (C6P13_03800).
Step 3: (R)-4'-Phosphopantothenoyl-L-cysteine => Pantetheine 4'-phosphate. (R)-4'-Phosphopantothenoyl-L-cysteine <=> Pantetheine 4'-phosphate + CO2 (R03269, EC 4.1.1.36). Catalysed by phosphopantothenoylcysteine decarboxylase / phosphopantothenate---cysteine ligase: coaBC.
Step 4: Pantetheine 4'-phosphate => Dephospho-CoA. ATP + Pantetheine 4'-phosphate <=> Diphosphate + Dephospho-CoA (R03035, EC 2.7.7.3). Catalysed by pantetheine-phosphate adenylyltransferase: C6P13_05245.
Step 5: Dephospho-CoA => CoA. ATP + Dephospho-CoA <=> ADP + CoA (R00130, EC 2.7.1.24). Catalysed by dephospho-CoA kinase: C6P13_05345.

Reaction sequence 5:
Step 1: IMP => N6-(1,2-Dicarboxyethyl)-AMP. GTP + IMP + L-Aspartate <=> GDP + Orthophosphate + N6-(1,2-Dicarboxyethyl)-AMP (R01135, EC 6.3.4.4). Catalysed by adenylosuccinate synthase: C6P13_08830.
Step 2: N6-(1,2-Dicarboxyethyl)-AMP => AMP. N6-(1,2-Dicarboxyethyl)-AMP <=> Fumarate + AMP (R01083, EC 4.3.2.2). Catalysed by adenylosuccinate lyase: C6P13_07495.
Step 3: AMP => ADP. ATP + AMP <=> 2 ADP (R00127, EC 2.7.4.3). Catalysed by adenylate kinase: C6P13_01575.
Step 4: ADP => ATP. ATP + NDP <=> ADP + Nucleoside triphosphate (R00331, EC 2.7.4.6). Catalysed by nucleoside-diphosphate kinase: C6P13_05255.

Reaction sequence 6:
Step 1: Tetrahydrofolate => 5,10-Methylenetetrahydrofolate. 5,10-Methylenetetrahydrofolate + Glycine + H2O <=> Tetrahydrofolate + L-Serine (R00945, EC 2.1.2.1). Catalysed by glycine hydroxymethyltransferase: glyA (C6P13_01185).
Step 2: 5,10-Methylenetetrahydrofolate <=> 5,10-Methenyltetrahydrofolate. 5,10-Methylenetetrahydrofolate + NADP+ <=> 5,10-Methenyltetrahydrofolate + NADPH (R01220, EC 1.5.1.5). Catalysed by methylenetetrahydrofolate dehydrogenase (NADP+) / methenyltetrahydrofolate cyclohydrolase: C6P13_02765.
Step 3: 5,10-Methenyltetrahydrofolate <=> 10-Formyltetrahydrofolate. 5,10-Methenyltetrahydrofolate + H2O <=> 10-Formyltetrahydrofolate + H+ (R01655, EC 3.5.4.9). Catalysed by methylenetetrahydrofolate dehydrogenase (NADP+) / methenyltetrahydrofolate cyclohydrolase: C6P13_02765.
Step 4: 10-Formyltetrahydrofolate => Tetrahydrofolate. Tetrahydrofolate + Formate + ATP <=> ADP + Orthophosphate + 10-Formyltetrahydrofolate (R00943, EC 6.3.4.3). Catalysed by formate--tetrahydrofolate ligase: C6P13_03205.

Reaction sequence 7:
Step 1: L-Glutamine => Carbamoyl phosphate. 2 ATP + L-Glutamine + HCO3- + H2O <=> 2 ADP + Orthophosphate + L-Glutamate + Carbamoyl phosphate (R00575, EC 6.3.5.5). Catalysed by carbamoyl-phosphate synthase large subunit: C6P13_07505, C6P13_07810; carbamoyl-phosphate synthase small subunit: C6P13_07510, C6P13_07815.
Step 2: Carbamoyl phosphate => N-Carbamoyl-L-aspartate. Carbamoyl phosphate + L-Aspartate <=> Orthophosphate + N-Carbamoyl-L-aspartate (R01397, EC 2.1.3.2). Catalysed by aspartate carbamoyltransferase catalytic subunit: C6P13_07825.
Step 3: N-Carbamoyl-L-aspartate => (S)-Dihydroorotate. (S)-Dihydroorotate + H2O <=> N-Carbamoyl-L-aspartate (R01993, EC 3.5.2.3). Catalysed by dihydroorotase: C6P13_07820.
Step 4: (S)-Dihydroorotate => Orotate. (S)-Dihydroorotate + Fumarate <=> Orotate + Succinate (R01867, EC 1.3.98.1). Catalysed by dihydroorotate dehydrogenase (fumarate): C6P13_07115. Alternatively: (S)-Dihydroorotate + NAD+ <=> Orotate + H+ + NADH (R01869, EC 1.3.1.14). Catalysed by dihydroorotate dehydrogenase (NAD+) catalytic subunit: C6P13_07805.
Step 5: Orotate + 5-Phospho-alpha-D-ribose 1-diphosphate => Orotidine 5'-phosphate. Orotidine 5'-phosphate + Diphosphate <=> Orotate + 5-Phospho-alpha-D-ribose 1-diphosphate (R01870, EC 2.4.2.10). Catalysed by orotate phosphoribosyltransferase: C6P13_07795.
Step 6: Orotidine 5'-phosphate => UMP. Orotidine 5'-phosphate <=> UMP + CO2 (R00965, EC 4.1.1.23). Catalysed by orotidine-5'-phosphate decarboxylase: C6P13_07800.

Reaction sequence 8 (genes listed for only part of it):
Step 1: Malonyl-[acyl-carrier protein] => Malonyl-[acp] methyl ester. Reaction R09543. No gene is listed for this step.
Step 2: Malonyl-[acp] methyl ester => 3-Ketoglutaryl-[acp] methyl ester. Malonyl-[acp] methyl ester + Malonyl-[acyl-carrier protein] <=> 3-Ketoglutaryl-[acp] methyl ester + CO2 + Acyl-carrier protein (R10115, EC 2.3.1.179). Catalysed by 3-oxoacyl-[acyl-carrier-protein] synthase II: fabF (C6P13_07450).
Step 3: 3-Ketoglutaryl-[acp] methyl ester => 3-Hydroxyglutaryl-[acp] methyl ester. 3-Ketoglutaryl-[acp] methyl ester + NADPH + H+ <=> 3-Hydroxyglutaryl-[acp] methyl ester + NADP+ (R10116, EC 1.1.1.100). Catalysed by 3-oxoacyl-[acyl-carrier protein] reductase: C6P13_05515, C6P13_07455.
Step 4: 3-Hydroxyglutaryl-[acp] methyl ester => Enoylglutaryl-[acp] methyl ester. 3-Hydroxyglutaryl-[acp] methyl ester <=> Enoylglutaryl-[acp] methyl ester + H2O (R10117, EC 4.2.1.59). Catalysed by 3-hydroxyacyl-[acyl-carrier-protein] dehydratase: fabZ (C6P13_07440), fabZ (C6P13_07485).
Step 5: Enoylglutaryl-[acp] methyl ester => Glutaryl-[acp] methyl ester. Reaction R10118. No gene is listed for this step.
Step 6: Glutaryl-[acp] methyl ester => 3-Ketopimeloyl-[acp] methyl ester. Glutaryl-[acp] methyl ester + Malonyl-[acyl-carrier protein] <=> 3-Ketopimeloyl-[acp] methyl ester + CO2 + Acyl-carrier protein (R10119, EC 2.3.1.179). Catalysed by 3-oxoacyl-[acyl-carrier-protein] synthase II: fabF.
Step 7: 3-Ketopimeloyl-[acp] methyl ester => 3-Hydroxypimeloyl-[acp] methyl ester. 3-Ketopimeloyl-[acp] methyl ester + NADPH + H+ <=> 3-Hydroxypimeloyl-[acp] methyl ester + NADP+ (R10120, EC 1.1.1.100). Catalysed by 3-oxoacyl-[acyl-carrier protein] reductase: C6P13_05515, C6P13_07455.
Step 8: 3-Hydroxypimeloyl-[acp] methyl ester => Enoylpimeloyl-[acp] methyl ester. 3-Hydroxypimeloyl-[acp] methyl ester <=> Enoylpimeloyl-[acp] methyl ester + H2O (R10121, EC 4.2.1.59). Catalysed by 3-hydroxyacyl-[acyl-carrier-protein] dehydratase: fabZ.
Step 9: Enoylpimeloyl-[acp] methyl ester => Pimeloyl-[acyl-carrier protein] methyl ester. Reaction R10122. No gene is listed for this step.
Step 10: Pimeloyl-[acyl-carrier protein] methyl ester => Pimeloyl-[acyl-carrier protein]. Reaction R09725. No gene is listed for this step.

Further reactions:
L-Glutamate => L-Glutamyl-tRNA(Glu). tRNA(Glu) + L-Glutamate + ATP <=> L-Glutamyl-tRNA(Glu) + Diphosphate + AMP (R05578, EC 6.1.1.24). Catalysed by nondiscriminating glutamyl-tRNA synthetase: C6P13_02080.
Protoporphyrin => Heme. Protoporphyrin + Fe2+ <=> Heme + 2 H+ (R00310, EC 4.98.1.1). Catalysed by protoporphyrin/coproporphyrin ferrochelatase: C6P13_05570.
4-Amino-2-methyl-5-(phosphooxymethyl)pyrimidine => 4-Amino-5-hydroxymethyl-2-methylpyrimidine diphosphate. ATP + 4-Amino-2-methyl-5-(phosphooxymethyl)pyrimidine <=> ADP + 4-Amino-5-hydroxymethyl-2-methylpyrimidine diphosphate (R04509, EC 2.7.4.7). Catalysed by hydroxymethylpyrimidine/phosphomethylpyrimidine kinase: thiD (C6P13_04515).
4-Amino-5-hydroxymethyl-2-methylpyrimidine diphosphate + 2-(2-Carboxy-4-methylthiazol-5-yl)ethyl phosphate => Thiamin monophosphate. 4-Amino-5-hydroxymethyl-2-methylpyrimidine diphosphate + 2-(2-Carboxy-4-methylthiazol-5-yl)ethyl phosphate <=> Thiamin monophosphate + Diphosphate + CO2 (R10712, EC 2.5.1.3). Catalysed by thiamine-phosphate pyrophosphorylase: thiE (C6P13_04520), C6P13_08845.
2-Methoxy-6-all-trans-polyprenyl-1,4-benzoquinol => 5-Methoxy-2-methyl-3-(all-trans-polyprenyl)benzene-1,4-diol. S-Adenosyl-L-methionine + 2-Methoxy-6-all-trans-polyprenyl-1,4-benzoquinol <=> S-Adenosyl-L-homocysteine + 5-Methoxy-2-methyl-3-(all-trans-polyprenyl)benzene-1,4-diol (R09737, EC 2.1.1.201). Catalysed by demethylmenaquinone methyltransferase / 2-methoxy-6-polyprenyl-1,4-benzoquinol methylase: C6P13_00630.
Coproporphyrin III => Fe-coproporphyrin III. Fe-coproporphyrin III + 2 H+ <=> Coproporphyrin III + Fe2+ (R11329, EC 4.99.1.9). Catalysed by protoporphyrin/coproporphyrin ferrochelatase: C6P13_05570.
Nicotinate D-ribonucleotide => Deamino-NAD+. ATP + Nicotinate D-ribonucleotide <=> Diphosphate + Deamino-NAD+ (R03005, EC 2.7.7.18). Catalysed by nicotinate-nucleotide adenylyltransferase: nadD (C6P13_02660).
Deamino-NAD+ => NAD+. ATP + Deamino-NAD+ + Ammonia <=> AMP + Diphosphate + NAD+ (R00189, EC 6.3.1.5). Catalysed by NAD+ synthase: C6P13_01655.
D-Fructose 6-phosphate => D-Mannose 6-phosphate. D-Mannose 6-phosphate <=> D-Fructose 6-phosphate (R00772, EC 5.3.1.8). Catalysed by mannose-6-phosphate isomerase: manA (C6P13_01140).
Dihydropteroate => Dihydrofolate. ATP + Dihydropteroate + L-Glutamate <=> ADP + Orthophosphate + Dihydrofolate (R02237, EC 6.3.2.12, 6.3.2.17). Catalysed by dihydrofolate synthase / folylpolyglutamate synthase: C6P13_02590, C6P13_06995.
Dihydrofolate <=> Tetrahydrofolate. Tetrahydrofolate + NAD+ <=> Dihydrofolate + NADH + H+ (R00936, EC 1.5.1.3). Catalysed by dihydrofolate reductase: C6P13_06475.
Dihydrofolate <=> Tetrahydrofolate. Tetrahydrofolate + NADP+ <=> Dihydrofolate + NADPH + H+ (R00939, EC 1.5.1.3). Catalysed by dihydrofolate reductase: C6P13_06475.
D-Glucose 1-phosphate => UDP-glucose. UTP + D-Glucose 1-phosphate <=> Diphosphate + UDP-glucose (R00289, EC 2.7.7.9). Catalysed by UTP--glucose-1-phosphate uridylyltransferase: galU (C6P13_08005).
Thiamine => Thiamin diphosphate. ATP + Thiamine <=> AMP + Thiamin diphosphate (R00619, EC 2.7.6.2). Catalysed by thiamine pyrophosphokinase: C6P13_03445.
L-Glutamate => gamma-L-Glutamyl-L-cysteine. ATP + L-Glutamate + L-Cysteine <=> ADP + Orthophosphate + gamma-L-Glutamyl-L-cysteine (R00894, EC 6.3.2.2). Catalysed by glutamate---cysteine ligase: C6P13_00435.
4-Methyl-5-(2-phosphooxyethyl)thiazole + 4-Amino-5-hydroxymethyl-2-methylpyrimidine diphosphate => Thiamin monophosphate. 4-Amino-5-hydroxymethyl-2-methylpyrimidine diphosphate + 4-Methyl-5-(2-phosphooxyethyl)thiazole <=> Diphosphate + Thiamin monophosphate (R03223, EC 2.5.1.3). Catalysed by thiamine-phosphate pyrophosphorylase: thiE, C6P13_08845.
NAD+ => NADP+. ATP + NAD+ <=> ADP + NADP+ (R00104, EC 2.7.1.23). Catalysed by NAD+ kinase: C6P13_04625.
Dihydrofolate <=> Folate. Dihydrofolate + NAD+ <=> Folate + NADH + H+ (R02235, EC 1.5.1.3). Catalysed by dihydrofolate reductase: C6P13_06475.
Folate => Tetrahydrofolate. Tetrahydrofolate + 2 NAD+ <=> Folate + 2 NADH + 2 H+ (R00937, EC 1.5.1.3). Catalysed by dihydrofolate reductase: C6P13_06475.
Tetrahydrofolate <=> THF-L-glutamate. ATP + Tetrahydrofolate + L-Glutamate <=> ADP + Orthophosphate + THF-L-glutamate (R00942, EC 6.3.2.17). Catalysed by dihydrofolate synthase / folylpolyglutamate synthase: C6P13_02590, C6P13_06995.
Folate => Tetrahydrofolate. Tetrahydrofolate + 2 NADP+ <=> Folate + 2 NADPH + 2 H+ (R00940, EC 1.5.1.3). Catalysed by dihydrofolate reductase: C6P13_06475.
Dihydrofolate <=> Folate. Dihydrofolate + NADP+ <=> Folate + NADPH + H+ (R02236, EC 1.5.1.3). Catalysed by dihydrofolate reductase: C6P13_06475.
Thiamine => 5-(2-Hydroxyethyl)-4-methylthiazole + 4-Amino-5-hydroxymethyl-2-methylpyrimidine. Thiamine + H2O <=> 4-Amino-5-hydroxymethyl-2-methylpyrimidine + 5-(2-Hydroxyethyl)-4-methylthiazole + H+ (R02133, EC 3.5.99.2). Catalysed by thiaminase (transcriptional activator TenA): C6P13_04525.
4-Amino-5-hydroxymethyl-2-methylpyrimidine => 4-Amino-2-methyl-5-(phosphooxymethyl)pyrimidine. ATP + 4-Amino-5-hydroxymethyl-2-methylpyrimidine <=> ADP + 4-Amino-2-methyl-5-(phosphooxymethyl)pyrimidine (R03471, EC 2.7.1.49). Catalysed by hydroxymethylpyrimidine/phosphomethylpyrimidine kinase: thiD.
5-(2-Hydroxyethyl)-4-methylthiazole => 4-Methyl-5-(2-phosphooxyethyl)thiazole. ATP + 5-(2-Hydroxyethyl)-4-methylthiazole <=> ADP + 4-Methyl-5-(2-phosphooxyethyl)thiazole (R04448, EC 2.7.1.50). Catalysed by hydroxyethylthiazole kinase: C6P13_04510.
Pyridoxal <=> Pyridoxal phosphate. ATP + Pyridoxal <=> ADP + Pyridoxal phosphate (R00174, EC 2.7.1.35). Catalysed by pyridoxine kinase: C6P13_06345.
L-Methionine => S-Adenosyl-L-methionine. Orthophosphate + Diphosphate + S-Adenosyl-L-methionine <=> ATP + L-Methionine + H2O (R00177, EC 2.5.1.6). Catalysed by S-adenosylmethionine synthetase: C6P13_09605.
Nicotinate => Nicotinate D-ribonucleotide. Nicotinate D-ribonucleotide + Diphosphate + ADP + Orthophosphate <=> Nicotinate + 5-Phospho-alpha-D-ribose 1-diphosphate + ATP + H2O + H+ (R01724, EC 6.3.4.21). Catalysed by nicotinate phosphoribosyltransferase: C6P13_01650.
Pyridoxine <=> Pyridoxine phosphate. ATP + Pyridoxine <=> ADP + Pyridoxine phosphate (R01909, EC 2.7.1.35). Catalysed by pyridoxine kinase: C6P13_06345.
7,8-Dihydrobiopterin => Tetrahydrobiopterin. Tetrahydrobiopterin + NADP+ <=> 7,8-Dihydrobiopterin + NADPH + H+ (R11765, EC 1.5.1.3). Catalysed by dihydrofolate reductase: C6P13_06475.
THF-polyglutamate <=> THF-polyglutamate. ATP + THF-polyglutamate(n) + L-Glutamate <=> ADP + Orthophosphate + THF-polyglutamate(n+1) (R04241, EC 6.3.2.17). Catalysed by dihydrofolate synthase / folylpolyglutamate synthase: C6P13_02590, C6P13_06995.

Name of this pathway: Biosynthesis of cofactors - Weissella confusa
KEGG pathway wcf01240
Class: Pathway map

Modules complete in this genome:
Riboflavin biosynthesis, plants and bacteria, GTP => riboflavin/FMN/FAD (M00125)
Adenine ribonucleotide biosynthesis, IMP => ADP,ATP (M00049)
Pyrimidine ribonucleotide biosynthesis, UMP => UDP/UTP,CDP/CTP (M00052)
C1-unit interconversion, prokaryotes (M00140)
Menaquinone biosynthesis, chorismate (+ polyprenyl-PP) => menaquinol (M00116)
Coenzyme A biosynthesis, pantothenate => CoA (M00120)
